One subsystem of Model Exported from COBRA Toolbox (hongzhonglu/digital_cell_course), a genome-scale metabolic model of Saccharomyces cerevisiae S288C: 3822 reactions and 554 genes (part 13 of 26).
The model file names no subsystems; reactions are grouped by the subsystem or pathway that their identifiers have in BiGG, VMH, KEGG or MetaCyc, so a group may be only a fragment of its pathway.

- palmitoleoyl-CoA(4-) [endoplasmic reticulum membrane] + 1-acyl-sn-glycerol 3-phosphate (16:0) [endoplasmic reticulum membrane] + 5.57773e-05 YOR175C [cytoplasm] → CoA [endoplasmic reticulum membrane] + phosphatidate (1-16:0, 2-16:1) [endoplasmic reticulum membrane]. 1-acyl-sn-glycerol-3-phosphate acyltransferase (1-16:0, 2-16:1), ER membrane, encoded by ALE1 [YOR175C].
- palmitoleoyl-CoA(4-) [endoplasmic reticulum membrane] + diglyceride (1-16:0, 2-18:1) [endoplasmic reticulum membrane] + 2.54811e-05 YCR048W [cytoplasm] → CoA [endoplasmic reticulum membrane] + triglyceride (1-16:0, 2-18:1, 3-16:1) [endoplasmic reticulum membrane]. diacylglycerol acyltransferase (1-16:0, 2-18:1, 3-16:1), ER membrane, encoded by ARE1 [YCR048W].
- triglyceride (1-16:0, 2-18:1, 3-16:1) [endoplasmic reticulum membrane] → 0.256429 C16:0 chain [cytoplasm] + 0.254413 C16:1 chain [cytoplasm] + 0.282467 C18:1 chain [cytoplasm] + 0.831358 triglyceride backbone [endoplasmic reticulum membrane]. triglyceride (1-16:0, 2-18:1, 3-16:1) [endoplasmic reticulum membrane] SLIME rxn, no gene assigned.
- palmitoleoyl-CoA(4-) [endoplasmic reticulum membrane] + diglyceride (1-16:0, 2-18:1) [endoplasmic reticulum membrane] + 0.000665061 YNR019W [cytoplasm] → CoA [endoplasmic reticulum membrane] + triglyceride (1-16:0, 2-18:1, 3-16:1) [endoplasmic reticulum membrane]. diacylglycerol acyltransferase (1-16:0, 2-18:1, 3-16:1), ER membrane, encoded by ARE2 [YNR019W].
- palmitoleoyl-CoA(4-) [endoplasmic reticulum membrane] + diglyceride (1-16:0, 2-18:1) [endoplasmic reticulum membrane] + 1.44317e-05 YOR245C [cytoplasm] → CoA [endoplasmic reticulum membrane] + triglyceride (1-16:0, 2-18:1, 3-16:1) [endoplasmic reticulum membrane]. diacylglycerol acyltransferase (1-16:0, 2-18:1, 3-16:1), ER membrane, encoded by DGA1 [YOR245C].
- palmitoleoyl-CoA(4-) [endoplasmic reticulum membrane] + diglyceride (1-18:0, 2-18:1) [endoplasmic reticulum membrane] + 7.30638e-05 YCR048W [cytoplasm] → CoA [endoplasmic reticulum membrane] + triglyceride (1-18:0, 2-18:1, 3-16:1) [endoplasmic reticulum membrane]. diacylglycerol acyltransferase (1-18:0, 2-18:1, 3-16:1), ER membrane, encoded by ARE1 [YCR048W].
- triglyceride (1-18:0, 2-18:1, 3-16:1) [endoplasmic reticulum membrane] → 0.284483 C18:0 chain [cytoplasm] + 0.254413 C16:1 chain [cytoplasm] + 0.282467 C18:1 chain [cytoplasm] + 0.859411 triglyceride backbone [endoplasmic reticulum membrane]. triglyceride (1-18:0, 2-18:1, 3-16:1) [endoplasmic reticulum membrane] SLIME rxn, no gene assigned.
- palmitoleoyl-CoA(4-) [endoplasmic reticulum membrane] + diglyceride (1-18:0, 2-18:1) [endoplasmic reticulum membrane] + 0.000454994 YNR019W [cytoplasm] → CoA [endoplasmic reticulum membrane] + triglyceride (1-18:0, 2-18:1, 3-16:1) [endoplasmic reticulum membrane]. diacylglycerol acyltransferase (1-18:0, 2-18:1, 3-16:1), ER membrane, encoded by ARE2 [YNR019W].
- palmitoleoyl-CoA(4-) [endoplasmic reticulum membrane] + diglyceride (1-18:0, 2-18:1) [endoplasmic reticulum membrane] + 1.06987e-05 YOR245C [cytoplasm] → CoA [endoplasmic reticulum membrane] + triglyceride (1-18:0, 2-18:1, 3-16:1) [endoplasmic reticulum membrane]. diacylglycerol acyltransferase (1-18:0, 2-18:1, 3-16:1), ER membrane, encoded by DGA1 [YOR245C].
- palmitoleoyl-CoA(4-) [cytoplasm] ⇌ palmitoleoyl-CoA(4-) [endoplasmic reticulum membrane]. palmitoleoyl-CoA transport, cytoplasm-ER membrane, no gene assigned.
- palmitoleate [cytoplasm] ⇌ palmitoleate [endoplasmic reticulum membrane]. palmitoleate transport, cytoplasm-ER membrane, no gene assigned.
- zymosterol [cytoplasm] ⇌ zymosterol [endoplasmic reticulum membrane]. zymosterol transport, cytoplasm-ER membrane, no gene assigned.
- zymosterol [endoplasmic reticulum membrane] ⇌ zymosterol [lipid particle]. zymosterol transport, ER membrane-lipid particle, no gene assigned.
- zymosteryl palmitoleate [endoplasmic reticulum membrane] ⇌ zymosteryl palmitoleate [lipid particle]. zymosteryl palmitoleate transport, ER membrane-lipid particle, no gene assigned.
- H2O [lipid particle] + zymosteryl palmitoleate [lipid particle] + 7.07815e-05 YLL012W [cytoplasm] → palmitoleate [lipid particle] + H+ [lipid particle] + zymosterol [lipid particle]. zymosteryl ester hydrolase (16:1), lipid particle, encoded by YEH1 [YLL012W].
- zymosteryl palmitoleate [endoplasmic reticulum membrane] ⇌ zymosteryl palmitoleate [cell envelope]. zymosteryl palmitoleate transport, ER membrane-cell envelope, no gene assigned.
- H2O [cell envelope] + zymosteryl palmitoleate [cell envelope] + 3.32322e-05 YLR020C [cytoplasm] → H+ [cell envelope] + palmitoleate [cell envelope] + zymosterol [cell envelope]. zymosteryl ester hydrolase (16:1), cell envelope, encoded by YEH2 [YLR020C].
- zymosterol [cell envelope] + 0.000130456 YIL013C [cytoplasm] → zymosterol [extracellular]. zymosterol transport, encoded by PDR11 [YIL013C].
- zymosterol [extracellular] + 0.00160731 YIL013C [cytoplasm] → zymosterol [cell envelope]. zymosterol transport, encoded by PDR11 [YIL013C].
- zymosterol [cell envelope] + 0.00088892 YOR011W [cytoplasm] → zymosterol [extracellular]. zymosterol transport, encoded by AUS1 [YOR011W].
- zymosterol [extracellular] + 0.000614848 YOR011W [cytoplasm] → zymosterol [cell envelope]. zymosterol transport, encoded by AUS1 [YOR011W].
- zymosterol [cell envelope] + 9.45197e-05 YIL013C [cytoplasm] → zymosterol [cytoplasm]. zymosterol transport, encoded by PDR11 [YIL013C].
- zymosterol [cytoplasm] + 0.000205555 YIL013C [cytoplasm] → zymosterol [cell envelope]. zymosterol transport, encoded by PDR11 [YIL013C].
- zymosterol [cell envelope] + 0.000562874 YOR011W [cytoplasm] → zymosterol [cytoplasm]. zymosterol transport, encoded by AUS1 [YOR011W].
- zymosterol [cytoplasm] + 0.00143297 YOR011W [cytoplasm] → zymosterol [cell envelope]. zymosterol transport, encoded by AUS1 [YOR011W].
- palmitoleate [cell envelope] ⇌ palmitoleate [cytoplasm]. palmitoleate transport, cell envelope-cytoplasm, no gene assigned.
- palmitoleate [cytoplasm] ⇌ palmitoleate [peroxisome]. fatty acid transport, no gene assigned.
- CoA [peroxisome] + ATP [peroxisome] + palmitoleate [peroxisome] + 1.9429e-05 YER015W [cytoplasm] → AMP [peroxisome] + diphosphate [peroxisome] + palmitoleoyl-CoA(4-) [peroxisome]. fatty-acid--CoA ligase (hexadecenoate), peroxisome, encoded by FAA2 [YER015W].
- AMP [peroxisome] + diphosphate [peroxisome] + palmitoleoyl-CoA(4-) [peroxisome] + 2.41091e-05 YER015W [cytoplasm] → CoA [peroxisome] + ATP [peroxisome] + palmitoleate [peroxisome]. fatty-acid--CoA ligase (hexadecenoate), peroxisome, encoded by FAA2 [YER015W].
- H2O [peroxisome] + palmitoleoyl-CoA(4-) [peroxisome] + 0.000191672 YJR019C [cytoplasm] → H+ [peroxisome] + CoA [peroxisome] + palmitoleate [peroxisome]. peroxisomal acyl-CoA thioesterase (16:1), encoded by TES1 [YJR019C].
- 4 H+ [peroxisome] + oxygen [peroxisome] + palmitoleoyl-CoA(4-) [peroxisome] + 5.28017e-05 YGL205W [cytoplasm] → hydrogen peroxide [peroxisome] + trans-2,cis-9-hexadecadienoyl-CoA [peroxisome]. acyl-CoA oxidase (palmitoleoyl-CoA), encoded by POX1 [YGL205W].
- H2O [peroxisome] + trans-2,cis-9-hexadecadienoyl-CoA [peroxisome] + 4.62643e-05 YKR009C [cytoplasm] → (R)-3-hydroxy-cis-hexadec-9-enoyl-CoA [peroxisome]. 2-enoyl-CoA hydratase (3-hydroxy-cis-hexadec-9-enoyl-CoA), encoded by FOX2 [YKR009C].
- NAD [peroxisome] + (R)-3-hydroxy-cis-hexadec-9-enoyl-CoA [peroxisome] + 2.48078e-06 YKR009C [cytoplasm] → H+ [peroxisome] + NADH [peroxisome] + 3-oxo-cis-hexadec-9-enoyl-CoA [peroxisome]. 3-hydroxyacyl-CoA dehydrogenase (3-oxo-cis-hexadec-9-enoyl-CoA), encoded by FOX2 [YKR009C].
- CoA [peroxisome] + 3-oxo-cis-hexadec-9-enoyl-CoA [peroxisome] + 0.00118008 YIL160C [cytoplasm] → acetyl-CoA [peroxisome] + cis-tetradec-7-enoyl-CoA [peroxisome]. acetyl-CoA C-acyltransferase (cis-tetradec-7-enoyl-CoA), encoded by POT1 [YIL160C].
- oxygen [peroxisome] + cis-tetradec-7-enoyl-CoA [peroxisome] + 4.49135e-05 YGL205W [cytoplasm] → hydrogen peroxide [peroxisome] + trans-2,cis-7-tetradecadienoyl-CoA [peroxisome]. acyl-CoA oxidase (cis-tetradec-7-enoyl-CoA), encoded by POX1 [YGL205W].
- H2O [peroxisome] + trans-2,cis-7-tetradecadienoyl-CoA [peroxisome] + 7.13516e-06 YKR009C [cytoplasm] → (R)-3-hydroxy-cis-tetradec-7-enoyl-CoA [peroxisome]. 2-enoyl-CoA hydratase (3-hydroxy-cis-tetradec-7-enoyl-CoA), encoded by FOX2 [YKR009C].
- NAD [peroxisome] + (R)-3-hydroxy-cis-tetradec-7-enoyl-CoA [peroxisome] + 2.41784e-05 YKR009C [cytoplasm] → H+ [peroxisome] + NADH [peroxisome] + 3-oxo-cis-tetradec-7-enoyl-CoA [peroxisome]. 3-hydroxyacyl-CoA dehydrogenase (3-oxo-cis-tetradec-7-enoyl-CoA), encoded by FOX2 [YKR009C].
- palmitoleate [extracellular] ⇌ palmitoleate [cytoplasm]. hexadecenoate (n-C16:1) transport, no gene assigned.
- lanosterol [cytoplasm] ⇌ lanosterol [endoplasmic reticulum membrane]. lanosterol transport, cytoplasm-ER membrane, no gene assigned.
- lanosteryl palmitoleate [endoplasmic reticulum membrane] ⇌ lanosteryl palmitoleate [lipid particle]. lanosteryl palmitoleate transport, ER membrane-lipid particle, no gene assigned.
- H2O [lipid particle] + lanosteryl palmitoleate [lipid particle] + 8.07088e-05 YLL012W [cytoplasm] → palmitoleate [lipid particle] + H+ [lipid particle] + lanosterol [lipid particle]. lanosteryl ester hydrolase (16:1), lipid particle, encoded by YEH1 [YLL012W].
- fecosterol [cytoplasm] ⇌ fecosterol [endoplasmic reticulum membrane]. fecosterol transport, cytoplasm-ER membrane, no gene assigned.
- fecosterol [endoplasmic reticulum membrane] ⇌ fecosterol [lipid particle]. fecosterol transport, ER membrane-lipid particle, no gene assigned.
- fecosteryl palmitoleate [endoplasmic reticulum membrane] ⇌ fecosteryl palmitoleate [lipid particle]. fecosteryl palmitoleate transport, ER membrane-lipid particle, no gene assigned.
- H2O [lipid particle] + fecosteryl palmitoleate [lipid particle] + 5.30355e-05 YLL012W [cytoplasm] → palmitoleate [lipid particle] + H+ [lipid particle] + fecosterol [lipid particle]. fecosteryl ester hydrolase (16:1), lipid particle, encoded by YEH1 [YLL012W].
- ergosterol [cytoplasm] ⇌ ergosterol [endoplasmic reticulum membrane]. ergosterol transport, cytoplasm-ER membrane, no gene assigned.
- ergosterol [endoplasmic reticulum] ⇌ ergosterol [endoplasmic reticulum membrane]. ergosterol transport, ER-ER membrane, no gene assigned.
- ergosteryl palmitoleate [endoplasmic reticulum membrane] → 0.254413 C16:1 chain [cytoplasm] + 0.633054 ergosterol ester backbone [endoplasmic reticulum membrane]. ergosteryl palmitoleate [endoplasmic reticulum membrane] SLIME rxn, no gene assigned.
- ergosteryl palmitoleate [endoplasmic reticulum membrane] ⇌ ergosteryl palmitoleate [lipid particle]. ergosteryl palmitoleate transport, ER membrane-lipid particle, no gene assigned.
- ergosteryl palmitoleate [lipid particle] + H2O [lipid particle] + 0.000106278 YKL140W [cytoplasm] → palmitoleate [lipid particle] + H+ [lipid particle] + ergosterol [lipid particle]. ergosteryl ester hydrolase (16:1), lipid particle, encoded by TGL1 [YKL140W].
- ergosteryl palmitoleate [lipid particle] + H2O [lipid particle] + 5.13719e-05 YLL012W [cytoplasm] → palmitoleate [lipid particle] + H+ [lipid particle] + ergosterol [lipid particle]. ergosteryl ester hydrolase (16:1), lipid particle, encoded by YEH1 [YLL012W].
- episterol [cytoplasm] ⇌ episterol [endoplasmic reticulum membrane]. episterol transport, cytoplasm-ER membrane, no gene assigned.
- episterol [endoplasmic reticulum membrane] ⇌ episterol [lipid particle]. episterol transport, ER membrane-lipid particle, no gene assigned.
- episteryl palmitoleate [endoplasmic reticulum membrane] ⇌ episteryl palmitoleate [lipid particle]. episteryl palmitoleate transport, ER membrane-lipid particle, no gene assigned.
- H2O [lipid particle] + episteryl palmitoleate [lipid particle] + 9.71571e-05 YLL012W [cytoplasm] → palmitoleate [lipid particle] + H+ [lipid particle] + episterol [lipid particle]. episteryl ester hydrolase (16:1), lipid particle, encoded by YEH1 [YLL012W].
- palmitoyl-CoA [endoplasmic reticulum membrane] + AMP [endoplasmic reticulum membrane] + diphosphate [endoplasmic reticulum membrane] + 1.95059e-06 YMR246W [cytoplasm] → CoA [endoplasmic reticulum membrane] + ATP [endoplasmic reticulum membrane] + palmitate [endoplasmic reticulum membrane]. fatty-acid--CoA ligase (hexadecanoate), ER membrane, encoded by FAA4 [YMR246W].
- CoA [endoplasmic reticulum membrane] + ATP [endoplasmic reticulum membrane] + palmitate [endoplasmic reticulum membrane] + 0.000127584 YOR317W [cytoplasm] → palmitoyl-CoA [endoplasmic reticulum membrane] + AMP [endoplasmic reticulum membrane] + diphosphate [endoplasmic reticulum membrane]. fatty-acid--CoA ligase (hexadecanoate), ER membrane, encoded by FAA1 [YOR317W].
- palmitoyl-CoA [endoplasmic reticulum membrane] + AMP [endoplasmic reticulum membrane] + diphosphate [endoplasmic reticulum membrane] + 1.07969e-05 YOR317W [cytoplasm] → CoA [endoplasmic reticulum membrane] + ATP [endoplasmic reticulum membrane] + palmitate [endoplasmic reticulum membrane]. fatty-acid--CoA ligase (hexadecanoate), ER membrane, encoded by FAA1 [YOR317W].
- 2 H+ [endoplasmic reticulum membrane] + palmitoyl-CoA [endoplasmic reticulum membrane] + glycerol 3-phosphate [endoplasmic reticulum membrane] + 9.70037e-05 YBL011W [cytoplasm] → CoA [endoplasmic reticulum membrane] + 1-acyl-sn-glycerol 3-phosphate (16:0) [endoplasmic reticulum membrane]. glycerol-3-phosphate acyltransferase (16:0), ER membrane, encoded by SCT1 [YBL011W].
- 2 H+ [endoplasmic reticulum membrane] + palmitoyl-CoA [endoplasmic reticulum membrane] + glycerol 3-phosphate [endoplasmic reticulum membrane] + 7.29675e-05 YKR067W [cytoplasm] → CoA [endoplasmic reticulum membrane] + 1-acyl-sn-glycerol 3-phosphate (16:0) [endoplasmic reticulum membrane]. glycerol-3-phosphate acyltransferase (16:0), ER membrane, encoded by GPT2 [YKR067W].
- 2 H+ [endoplasmic reticulum membrane] + palmitoyl-CoA [endoplasmic reticulum membrane] + dihydroxyacetone phosphate [endoplasmic reticulum membrane] + 0.000165723 YBL011W [cytoplasm] → CoA [endoplasmic reticulum membrane] + acylglycerone phosphate (16:0) [endoplasmic reticulum membrane]. dihydroxyacetone phosphate acyltransferase (16:0), ER membrane, encoded by SCT1 [YBL011W].
- H+ [endoplasmic reticulum membrane] + NADPH [endoplasmic reticulum membrane] + acylglycerone phosphate (16:0) [endoplasmic reticulum membrane] + 4.22514e-05 YIL124W [cytoplasm] → NADP(+) [endoplasmic reticulum membrane] + 1-acyl-sn-glycerol 3-phosphate (16:0) [endoplasmic reticulum membrane]. acyl dhap reductase (16:0), ER membrane, encoded by AYR1 [YIL124W].
- 2 H+ [endoplasmic reticulum membrane] + palmitoyl-CoA [endoplasmic reticulum membrane] + dihydroxyacetone phosphate [endoplasmic reticulum membrane] + 0.000115301 YKR067W [cytoplasm] → CoA [endoplasmic reticulum membrane] + acylglycerone phosphate (16:0) [endoplasmic reticulum membrane]. dihydroxyacetone phosphate acyltransferase (16:0), ER membrane, encoded by GPT2 [YKR067W].
- palmitoyl-CoA [endoplasmic reticulum membrane] + diglyceride (1-16:0, 2-18:1) [endoplasmic reticulum membrane] + 8.08148e-05 YNR019W [cytoplasm] → CoA [endoplasmic reticulum membrane] + triglyceride (1-16:0, 2-18:1, 3-16:0) [endoplasmic reticulum membrane]. diacylglycerol acyltransferase (1-16:0, 2-18:1, 3-16:0), ER membrane, encoded by ARE2 [YNR019W].
- palmitoyl-CoA [endoplasmic reticulum membrane] + diglyceride (1-16:0, 2-18:1) [endoplasmic reticulum membrane] + 2.231e-06 YOR245C [cytoplasm] → CoA [endoplasmic reticulum membrane] + triglyceride (1-16:0, 2-18:1, 3-16:0) [endoplasmic reticulum membrane]. diacylglycerol acyltransferase (1-16:0, 2-18:1, 3-16:0), ER membrane, encoded by DGA1 [YOR245C].
- palmitoyl-CoA [endoplasmic reticulum membrane] + diglyceride (1-18:0, 2-18:1) [endoplasmic reticulum membrane] + 0.000252512 YNR019W [cytoplasm] → CoA [endoplasmic reticulum membrane] + triglyceride (1-18:0, 2-18:1, 3-16:0) [endoplasmic reticulum membrane]. diacylglycerol acyltransferase (1-18:0, 2-18:1, 3-16:0), ER membrane, encoded by ARE2 [YNR019W].
- palmitoyl-CoA [endoplasmic reticulum membrane] + diglyceride (1-18:0, 2-18:1) [endoplasmic reticulum membrane] + 3.2568e-05 YOR245C [cytoplasm] → CoA [endoplasmic reticulum membrane] + triglyceride (1-18:0, 2-18:1, 3-16:0) [endoplasmic reticulum membrane]. diacylglycerol acyltransferase (1-18:0, 2-18:1, 3-16:0), ER membrane, encoded by DGA1 [YOR245C].
- palmitoyl-CoA [cytoplasm] ⇌ palmitoyl-CoA [endoplasmic reticulum membrane]. palmitoyl-CoA transport, cytoplasm-ER membrane, no gene assigned.
- palmitate [cell envelope] ⇌ palmitate [cytoplasm]. palmitate transport, cell envelope-cytoplasm, no gene assigned.
- palmitate [mitochondrial membrane] ⇌ palmitate [cytoplasm]. palmitate transport, mitochondrial membrane-cytoplasm, no gene assigned.
- stearoyl-CoA [peroxisome] + H2O [peroxisome] + 0.000285923 YJR019C [cytoplasm] → H+ [peroxisome] + CoA [peroxisome] + stearate [peroxisome]. peroxisomal acyl-CoA thioesterase, encoded by TES1 [YJR019C].
- stearate [peroxisome] + 3.56704e-05 YKL188C [cytoplasm] + 3.56704e-05 YPL147W [cytoplasm] → stearate [cytoplasm]. octadecanoate (n-C18:0) transport, encoded by PXA2 [YKL188C] and PXA1 [YPL147W].
- stearate [extracellular] ⇌ stearate [cytoplasm]. octadecanoate (n-C18:0) transport, no gene assigned.
- stearate [cytoplasm] ⇌ stearate [endoplasmic reticulum membrane]. stearate transport, cytoplasm-ER membrane, no gene assigned.
- stearate [mitochondrial membrane] ⇌ stearate [cytoplasm]. stearate transport, mitochondrial membrane-cytoplasm, no gene assigned.
- stearoyl-CoA [peroxisome] + AMP [peroxisome] + diphosphate [peroxisome] + 1.15418e-05 YER015W [cytoplasm] → CoA [peroxisome] + ATP [peroxisome] + stearate [peroxisome]. fatty-acid--CoA ligase (octadecanoate), peroxisome, encoded by FAA2 [YER015W].
- 1-(sn-glycero-3-phospho)-1D-myo-inositol [cell envelope] + 4.74877e-05 YCR098C [cytoplasm] → 1-(sn-glycero-3-phospho)-1D-myo-inositol [cytoplasm]. 1-(sn-glycero-3-phospho)-1D-myo-inositol transport, cell envelope-cytoplasm, encoded by GIT1 [YCR098C].
- 1-(sn-glycero-3-phospho)-1D-myo-inositol [cytoplasm] + 9.21727e-06 YCR098C [cytoplasm] → 1-(sn-glycero-3-phospho)-1D-myo-inositol [extracellular]. glycero-3-phospho-1-inositol transport, encoded by GIT1 [YCR098C].
- 1-(sn-glycero-3-phospho)-1D-myo-inositol [extracellular] + 5.75585e-05 YCR098C [cytoplasm] → 1-(sn-glycero-3-phospho)-1D-myo-inositol [cytoplasm]. glycero-3-phospho-1-inositol transport, encoded by GIT1 [YCR098C].
- 1-(sn-glycero-3-phospho)-1D-myo-inositol [cytoplasm] + 2.56959e-05 YCR098C [cytoplasm] → 1-(sn-glycero-3-phospho)-1D-myo-inositol [cell envelope]. 1-(sn-glycero-3-phospho)-1D-myo-inositol transport, cell envelope-cytoplasm, encoded by GIT1 [YCR098C].
- 1-phosphatidyl-1D-myo-inositol 4-phosphate (1-18:0, 2-18:1) [cell envelope] ⇌ 1-phosphatidyl-1D-myo-inositol 4-phosphate (1-18:0, 2-18:1) [cytoplasm]. 1-phosphatidyl-1D-myo-inositol 4-phosphate (1-18:0, 2-18:1) transport, cell envelope-cytoplasm, no gene assigned.
- 1-phosphatidyl-1D-myo-inositol 4-phosphate (1-18:0, 2-18:1) [cell envelope] ⇌ 1-phosphatidyl-1D-myo-inositol 4-phosphate (1-18:0, 2-18:1) [endoplasmic reticulum membrane]. 1-phosphatidyl-1D-myo-inositol 4-phosphate (1-18:0, 2-18:1) transport, cell envelope-ER membrane, no gene assigned.
- H2O [endoplasmic reticulum membrane] + 1-phosphatidyl-1D-myo-inositol 4-phosphate (1-18:0, 2-18:1) [endoplasmic reticulum membrane] + 0.000220596 YKL212W [cytoplasm] → 2 H+ [endoplasmic reticulum membrane] + phosphate [endoplasmic reticulum membrane] + 1-phosphatidyl-1D-myo-inositol (1-18:0, 2-18:1) [endoplasmic reticulum membrane]. PI 4-P phosphatase (1-18:0, 2-18:1), ER membrane, encoded by SAC1 [YKL212W].
- 1-phosphatidyl-1D-myo-inositol (1-18:0, 2-18:1) [endoplasmic reticulum membrane] ⇌ 1-phosphatidyl-1D-myo-inositol (1-18:0, 2-18:1) [nucleus]. 1-phosphatidyl-1D-myo-inositol (1-18:0, 2-18:1) transport, ER membrane-nucleus, no gene assigned.
- ATP [nucleus] + H+ [nucleus] + 1-phosphatidyl-1D-myo-inositol (1-18:0, 2-18:1) [nucleus] + 6.65305e-05 YNL267W [cytoplasm] → ADP [nucleus] + 1-phosphatidyl-1D-myo-inositol 4-phosphate (1-18:0, 2-18:1) [nucleus]. phosphatidylinositol 4-kinase (1-18:0, 2-18:1), nucleus, encoded by PIK1 [YNL267W].
- ATP [nucleus] + H+ [nucleus] + 1-phosphatidyl-1D-myo-inositol 4-phosphate (1-18:0, 2-18:1) [nucleus] + 1.20263e-06 YDR208W [cytoplasm] → ADP [nucleus] + 1-phosphatidyl-1D-myo-inositol 4,5-bisphosphate (1-18:0, 2-18:1) [nucleus]. PI 4-P 5-kinase (1-18:0, 2-18:1), nucleus, encoded by MSS4 [YDR208W].
- H2O [nucleus] + 1-phosphatidyl-1D-myo-inositol 4,5-bisphosphate (1-18:0, 2-18:1) [nucleus] + 4.81603e-05 YPL268W [cytoplasm] → 6 H+ [nucleus] + 1D-myo-inositol 1,4,5-trisphosphate [nucleus] + diglyceride (1-18:0, 2-18:1) [nucleus]. PI 4,5-P2 phospholipase C (1-18:0, 2-18:1), nucleus, encoded by PLC1 [YPL268W].
- ATP [nucleus] + 1D-myo-inositol 1,4,5-trisphosphate [nucleus] + 1.7006e-05 YDR173C [cytoplasm] → H+ [nucleus] + ADP [nucleus] + 1D-myo-inositol 1,4,5,6-tetrakisphosphate [nucleus]. inositol-1,4,5-triphosphate 6-kinase, nucleus, encoded by ARG82 [YDR173C].
- ATP [nucleus] + 1D-myo-inositol 1,4,5,6-tetrakisphosphate [nucleus] + 4.88121e-05 YDR173C [cytoplasm] → H+ [nucleus] + ADP [nucleus] + myo-inositol 1,3,4,5,6-pentakisphosphate [nucleus]. inositol-1,4,5,6- tetrakisphosphate 3-kinase, nucleus, encoded by ARG82 [YDR173C].
- ATP [nucleus] + myo-inositol 1,3,4,5,6-pentakisphosphate [nucleus] + 1.64998e-06 YDR315C [cytoplasm] → H+ [nucleus] + ADP [nucleus] + myo-inositol hexakisphosphate [nucleus]. inositol-1,3,4,5,6-pentakisphosphate 2-kinase, encoded by IPK1 [YDR315C].
- myo-inositol hexakisphosphate [cytoplasm] ⇌ myo-inositol hexakisphosphate [nucleus]. inositol hexakisphosphate transport, no gene assigned.
- myo-inositol 1,3,4,5,6-pentakisphosphate [cytoplasm] ⇌ myo-inositol 1,3,4,5,6-pentakisphosphate [nucleus]. 1D-myo-inositol 1,3,4,5,6-pentakisphosphate diffusion, no gene assigned.
- ATP [nucleus] + 1D-myo-inositol 1,4,5-trisphosphate [nucleus] + 3.76684e-05 YDR173C [cytoplasm] → H+ [nucleus] + ADP [nucleus] + 1D-myo-inositol 1,3,4,5-tetrakisphosphate [nucleus]. inositol-1,4,5-trisphosphate 3-kinase, nucleus, encoded by ARG82 [YDR173C].
- ATP [nucleus] + 1D-myo-inositol 1,3,4,5-tetrakisphosphate [nucleus] + 1.12522e-05 YDR173C [cytoplasm] → H+ [nucleus] + ADP [nucleus] + myo-inositol 1,3,4,5,6-pentakisphosphate [nucleus]. inositol-1,3,4,5-triphosphate 6-kinase, nucleus, encoded by ARG82 [YDR173C].
- diglyceride (1-18:0, 2-18:1) [nucleus] ⇌ diglyceride (1-18:0, 2-18:1) [cytoplasm]. diglyceride (1-18:0, 2-18:1) transport, nucleus-cytoplasm, no gene assigned.
- diglyceride (1-18:0, 2-18:1) [cytoplasm] ⇌ diglyceride (1-18:0, 2-18:1) [endoplasmic reticulum membrane]. diglyceride (1-18:0, 2-18:1) transport, cytoplasm-ER membrane, no gene assigned.
- diglyceride (1-18:0, 2-18:1) [endoplasmic reticulum membrane] + CDP-ethanolamine [endoplasmic reticulum membrane] + 2.85691e-05 YHR123W [cytoplasm] → H+ [endoplasmic reticulum membrane] + CMP [endoplasmic reticulum membrane] + phosphatidylethanolamine (1-18:0, 2-18:1) [endoplasmic reticulum membrane]. ethanolaminephosphotransferase (1-18:0, 2-18:1), ER membrane, encoded by EPT1 [YHR123W].
- S-adenosyl-L-methionine [endoplasmic reticulum membrane] + phosphatidylethanolamine (1-18:0, 2-18:1) [endoplasmic reticulum membrane] + 2.07096e-05 YGR157W [cytoplasm] → H+ [endoplasmic reticulum membrane] + S-adenosyl-L-homocysteine [endoplasmic reticulum membrane] + phosphatidyl-N-methylethanolamine (1-18:0, 2-18:1) [endoplasmic reticulum membrane]. PE methyltransferase (1-18:0, 2-18:1), ER membrane, encoded by CHO2 [YGR157W].
- S-adenosyl-L-methionine [endoplasmic reticulum membrane] + phosphatidyl-N-methylethanolamine (1-18:0, 2-18:1) [endoplasmic reticulum membrane] + 0.000146284 YJR073C [cytoplasm] → H+ [endoplasmic reticulum membrane] + S-adenosyl-L-homocysteine [endoplasmic reticulum membrane] + phosphatidyl-N,N-dimethylethanolamine (1-18:0, 2-18:1) [endoplasmic reticulum membrane]. phosphatidyl-N-methylethanolamine methyltransferase (1-18:0, 2-18:1), ER membrane, encoded by OPI3 [YJR073C].
- S-adenosyl-L-methionine [endoplasmic reticulum membrane] + phosphatidyl-N,N-dimethylethanolamine (1-18:0, 2-18:1) [endoplasmic reticulum membrane] + 0.000189786 YJR073C [cytoplasm] → H+ [endoplasmic reticulum membrane] + S-adenosyl-L-homocysteine [endoplasmic reticulum membrane] + phosphatidylcholine (1-18:0, 2-18:1) [endoplasmic reticulum membrane]. phosphatidyl-N,N-dimethylethanolamine methyltransferase (1-18:0, 2-18:1), ER membrane, encoded by OPI3 [YJR073C].
- phosphatidylcholine (1-18:0, 2-18:1) [endoplasmic reticulum membrane] → 0.284483 C18:0 chain [cytoplasm] + 0.282467 C18:1 chain [cytoplasm] + 0.772143 phosphatidylcholine backbone [endoplasmic reticulum membrane]. phosphatidylcholine (1-18:0, 2-18:1) [endoplasmic reticulum membrane] SLIME rxn, no gene assigned.
- phosphatidylcholine backbone [endoplasmic reticulum membrane] ⇌ phosphatidylcholine backbone [cytoplasm]. phosphatidylcholine transport, ER membrane-cytoplasm, no gene assigned.
- phosphatidylcholine (1-18:0, 2-18:1) [endoplasmic reticulum membrane] ⇌ phosphatidylcholine (1-18:0, 2-18:1) [lipid particle]. phosphatidylcholine (1-18:0, 2-18:1) transport, ER membrane-lipid particle, no gene assigned.
- H2O [lipid particle] + phosphatidylcholine (1-18:0, 2-18:1) [lipid particle] + 0.000504467 YKR089C [cytoplasm] → oleate [lipid particle] + H+ [lipid particle] + 1-acylglycerophosphocholine (18:0) [lipid particle]. PC phospholipase A2 (1-18:0, 2-18:1), lipid particle, encoded by TGL4 [YKR089C].
- phosphatidylcholine (1-18:0, 2-18:1) [endoplasmic reticulum membrane] ⇌ phosphatidylcholine (1-18:0, 2-18:1) [mitochondrial membrane]. phosphatidylcholine (1-18:0, 2-18:1) transport, ER membrane-mitochondrial membrane, no gene assigned.
- monolysocardiolipin (2-16:1, 3-16:0, 4-16:1) [mitochondrial membrane] + phosphatidylcholine (1-18:0, 2-18:1) [mitochondrial membrane] + 0.000838843 YPR140W [cytoplasm] → cardiolipin (1-18:1, 2-16:1, 3-16:0, 4-16:1) [mitochondrial membrane] + 1-acylglycerophosphocholine (18:0) [mitochondrial membrane]. MLCL (2-16:1, 3-16:0, 4-16:1):PC (1-18:0, 2-18:1) acyltransferase, mitochondrial membrane, encoded by TAZ1 [YPR140W].
- cardiolipin (1-18:1, 2-16:1, 3-16:0, 4-16:1) [mitochondrial membrane] → 0.256429 C16:0 chain [cytoplasm] + 0.508826 C16:1 chain [cytoplasm] + 0.282467 C18:1 chain [cytoplasm] + 1.37789 cardiolipin backbone [mitochondrial membrane]. cardiolipin (1-18:1, 2-16:1, 3-16:0, 4-16:1) [mitochondrial membrane] SLIME rxn, no gene assigned.
- monolysocardiolipin (2-16:1, 3-18:0, 4-16:1) [mitochondrial membrane] + phosphatidylcholine (1-18:0, 2-18:1) [mitochondrial membrane] + 0.000556273 YPR140W [cytoplasm] → cardiolipin (1-18:1, 2-16:1, 3-18:0, 4-16:1) [mitochondrial membrane] + 1-acylglycerophosphocholine (18:0) [mitochondrial membrane]. MLCL (2-16:1, 3-18:0, 4-16:1):PC (1-18:0, 2-18:1) acyltransferase, mitochondrial membrane, encoded by TAZ1 [YPR140W].
- monolysocardiolipin (2-16:1, 3-18:1, 4-16:1) [mitochondrial membrane] + phosphatidylcholine (1-18:0, 2-18:1) [mitochondrial membrane] + 9.53511e-05 YPR140W [cytoplasm] → cardiolipin (1-18:1, 2-16:1, 3-18:1, 4-16:1) [mitochondrial membrane] + 1-acylglycerophosphocholine (18:0) [mitochondrial membrane]. MLCL (2-16:1, 3-18:1, 4-16:1):PC (1-18:0, 2-18:1) acyltransferase, mitochondrial membrane, encoded by TAZ1 [YPR140W].
- monolysocardiolipin (2-16:1, 3-16:0, 4-18:1) [mitochondrial membrane] + phosphatidylcholine (1-18:0, 2-18:1) [mitochondrial membrane] + 0.000260477 YPR140W [cytoplasm] → cardiolipin (1-18:1, 2-16:1, 3-16:0, 4-18:1) [mitochondrial membrane] + 1-acylglycerophosphocholine (18:0) [mitochondrial membrane]. MLCL (2-16:1, 3-16:0, 4-18:1):PC (1-18:0, 2-18:1) acyltransferase, mitochondrial membrane, encoded by TAZ1 [YPR140W].
- monolysocardiolipin (2-16:1, 3-16:1, 4-18:1) [mitochondrial membrane] + phosphatidylcholine (1-18:0, 2-18:1) [mitochondrial membrane] + 0.000145227 YPR140W [cytoplasm] → cardiolipin (1-18:1, 2-16:1, 3-16:1, 4-18:1) [mitochondrial membrane] + 1-acylglycerophosphocholine (18:0) [mitochondrial membrane]. MLCL (2-16:1, 3-16:1, 4-18:1):PC (1-18:0, 2-18:1) acyltransferase, mitochondrial membrane, encoded by TAZ1 [YPR140W].
- monolysocardiolipin (2-18:1, 3-16:0, 4-16:1) [mitochondrial membrane] + phosphatidylcholine (1-18:0, 2-18:1) [mitochondrial membrane] + 0.000166821 YPR140W [cytoplasm] → 1-acylglycerophosphocholine (18:0) [mitochondrial membrane] + cardiolipin (1-18:1, 2-18:1, 3-16:0, 4-16:1) [mitochondrial membrane]. MLCL (2-18:1, 3-16:0, 4-16:1):PC (1-18:0, 2-18:1) acyltransferase, mitochondrial membrane, encoded by TAZ1 [YPR140W].
- cardiolipin (1-18:1, 2-18:1, 3-16:0, 4-16:1) [mitochondrial membrane] → 0.256429 C16:0 chain [cytoplasm] + 0.254413 C16:1 chain [cytoplasm] + 0.564934 C18:1 chain [cytoplasm] + 1.40594 cardiolipin backbone [mitochondrial membrane]. cardiolipin (1-18:1, 2-18:1, 3-16:0, 4-16:1) [mitochondrial membrane] SLIME rxn, no gene assigned.
- monolysocardiolipin (2-18:1, 3-16:1, 4-16:1) [mitochondrial membrane] + phosphatidylcholine (1-18:0, 2-18:1) [mitochondrial membrane] + 0.000442096 YPR140W [cytoplasm] → 1-acylglycerophosphocholine (18:0) [mitochondrial membrane] + cardiolipin (1-18:1, 2-18:1, 3-16:1, 4-16:1) [mitochondrial membrane]. MLCL (2-18:1, 3-16:1, 4-16:1):PC (1-18:0, 2-18:1) acyltransferase, mitochondrial membrane, encoded by TAZ1 [YPR140W].
- cardiolipin (1-18:1, 2-18:1, 3-16:1, 4-16:1) [mitochondrial membrane] → 0.508826 C16:1 chain [cytoplasm] + 0.564934 C18:1 chain [cytoplasm] + 1.40191 cardiolipin backbone [mitochondrial membrane]. cardiolipin (1-18:1, 2-18:1, 3-16:1, 4-16:1) [mitochondrial membrane] SLIME rxn, no gene assigned.
- monolysocardiolipin (2-18:1, 3-18:0, 4-16:1) [mitochondrial membrane] + phosphatidylcholine (1-18:0, 2-18:1) [mitochondrial membrane] + 7.92147e-05 YPR140W [cytoplasm] → 1-acylglycerophosphocholine (18:0) [mitochondrial membrane] + cardiolipin (1-18:1, 2-18:1, 3-18:0, 4-16:1) [mitochondrial membrane]. MLCL (2-18:1, 3-18:0, 4-16:1):PC (1-18:0, 2-18:1) acyltransferase, mitochondrial membrane, encoded by TAZ1 [YPR140W].
- cardiolipin (1-18:1, 2-18:1, 3-18:0, 4-16:1) [mitochondrial membrane] → 0.284483 C18:0 chain [cytoplasm] + 0.254413 C16:1 chain [cytoplasm] + 0.564934 C18:1 chain [cytoplasm] + 1.434 cardiolipin backbone [mitochondrial membrane]. cardiolipin (1-18:1, 2-18:1, 3-18:0, 4-16:1) [mitochondrial membrane] SLIME rxn, no gene assigned.
- monolysocardiolipin (2-18:1, 3-18:1, 4-16:1) [mitochondrial membrane] + phosphatidylcholine (1-18:0, 2-18:1) [mitochondrial membrane] + 5.793e-05 YPR140W [cytoplasm] → 1-acylglycerophosphocholine (18:0) [mitochondrial membrane] + cardiolipin (1-18:1, 2-18:1, 3-18:1, 4-16:1) [mitochondrial membrane]. MLCL (2-18:1, 3-18:1, 4-16:1):PC (1-18:0, 2-18:1) acyltransferase, mitochondrial membrane, encoded by TAZ1 [YPR140W].
- cardiolipin (1-18:1, 2-18:1, 3-18:1, 4-16:1) [mitochondrial membrane] → 0.254413 C16:1 chain [cytoplasm] + 0.8474 C18:1 chain [cytoplasm] + 1.42997 cardiolipin backbone [mitochondrial membrane]. cardiolipin (1-18:1, 2-18:1, 3-18:1, 4-16:1) [mitochondrial membrane] SLIME rxn, no gene assigned.
- monolysocardiolipin (2-18:1, 3-16:0, 4-18:1) [mitochondrial membrane] + phosphatidylcholine (1-18:0, 2-18:1) [mitochondrial membrane] + 0.000241073 YPR140W [cytoplasm] → 1-acylglycerophosphocholine (18:0) [mitochondrial membrane] + cardiolipin (1-18:1, 2-18:1, 3-16:0, 4-18:1) [mitochondrial membrane]. MLCL (2-18:1, 3-16:0, 4-18:1):PC (1-18:0, 2-18:1) acyltransferase, mitochondrial membrane, encoded by TAZ1 [YPR140W].
- cardiolipin (1-18:1, 2-18:1, 3-16:0, 4-18:1) [mitochondrial membrane] → 0.256429 C16:0 chain [cytoplasm] + 0.8474 C18:1 chain [cytoplasm] + 1.434 cardiolipin backbone [mitochondrial membrane]. cardiolipin (1-18:1, 2-18:1, 3-16:0, 4-18:1) [mitochondrial membrane] SLIME rxn, no gene assigned.
- monolysocardiolipin (2-18:1, 3-16:1, 4-18:1) [mitochondrial membrane] + phosphatidylcholine (1-18:0, 2-18:1) [mitochondrial membrane] + 0.000193557 YPR140W [cytoplasm] → 1-acylglycerophosphocholine (18:0) [mitochondrial membrane] + cardiolipin (1-18:1, 2-18:1, 3-16:1, 4-18:1) [mitochondrial membrane]. MLCL (2-18:1, 3-16:1, 4-18:1):PC (1-18:0, 2-18:1) acyltransferase, mitochondrial membrane, encoded by TAZ1 [YPR140W].
- cardiolipin (1-18:1, 2-18:1, 3-16:1, 4-18:1) [mitochondrial membrane] → 0.254413 C16:1 chain [cytoplasm] + 0.8474 C18:1 chain [cytoplasm] + 1.42997 cardiolipin backbone [mitochondrial membrane]. cardiolipin (1-18:1, 2-18:1, 3-16:1, 4-18:1) [mitochondrial membrane] SLIME rxn, no gene assigned.
- monolysocardiolipin (1-16:0, 2-16:1, 4-16:1) [mitochondrial membrane] + phosphatidylcholine (1-18:0, 2-18:1) [mitochondrial membrane] + 0.00104882 YPR140W [cytoplasm] → cardiolipin (1-16:0, 2-16:1, 3-18:1, 4-16:1) [mitochondrial membrane] + 1-acylglycerophosphocholine (18:0) [mitochondrial membrane]. MLCL (1-16:0, 2-16:1, 4-16:1):PC (1-18:0, 2-18:1) acyltransferase, mitochondrial membrane, encoded by TAZ1 [YPR140W].
- monolysocardiolipin (1-16:0, 2-16:1, 4-18:1) [mitochondrial membrane] + phosphatidylcholine (1-18:0, 2-18:1) [mitochondrial membrane] + 3.8688e-05 YPR140W [cytoplasm] → 1-acylglycerophosphocholine (18:0) [mitochondrial membrane] + cardiolipin (1-16:0, 2-16:1, 3-18:1, 4-18:1) [mitochondrial membrane]. MLCL (1-16:0, 2-16:1, 4-18:1):PC (1-18:0, 2-18:1) acyltransferase, mitochondrial membrane, encoded by TAZ1 [YPR140W].
- cardiolipin (1-16:0, 2-16:1, 3-18:1, 4-18:1) [mitochondrial membrane] → 0.256429 C16:0 chain [cytoplasm] + 0.254413 C16:1 chain [cytoplasm] + 0.564934 C18:1 chain [cytoplasm] + 1.40393 cardiolipin backbone [mitochondrial membrane]. cardiolipin (1-16:0, 2-16:1, 3-18:1, 4-18:1) [mitochondrial membrane] SLIME rxn, no gene assigned.
- monolysocardiolipin (1-16:1, 2-16:1, 4-18:1) [mitochondrial membrane] + phosphatidylcholine (1-18:0, 2-18:1) [mitochondrial membrane] + 0.000737633 YPR140W [cytoplasm] → 1-acylglycerophosphocholine (18:0) [mitochondrial membrane] + cardiolipin (1-16:1, 2-16:1, 3-18:1, 4-18:1) [mitochondrial membrane]. MLCL (1-16:1, 2-16:1, 4-18:1):PC (1-18:0, 2-18:1) acyltransferase, mitochondrial membrane, encoded by TAZ1 [YPR140W].
- cardiolipin (1-16:1, 2-16:1, 3-18:1, 4-18:1) [mitochondrial membrane] → 0.508826 C16:1 chain [cytoplasm] + 0.564934 C18:1 chain [cytoplasm] + 1.40191 cardiolipin backbone [mitochondrial membrane]. cardiolipin (1-16:1, 2-16:1, 3-18:1, 4-18:1) [mitochondrial membrane] SLIME rxn, no gene assigned.
- monolysocardiolipin (1-18:0, 2-16:1, 4-16:1) [mitochondrial membrane] + phosphatidylcholine (1-18:0, 2-18:1) [mitochondrial membrane] + 0.000122902 YPR140W [cytoplasm] → cardiolipin (1-18:0, 2-16:1, 3-18:1, 4-16:1) [mitochondrial membrane] + 1-acylglycerophosphocholine (18:0) [mitochondrial membrane]. MLCL (1-18:0, 2-16:1, 4-16:1):PC (1-18:0, 2-18:1) acyltransferase, mitochondrial membrane, encoded by TAZ1 [YPR140W].
- monolysocardiolipin (1-18:0, 2-16:1, 4-18:1) [mitochondrial membrane] + phosphatidylcholine (1-18:0, 2-18:1) [mitochondrial membrane] + 0.000323013 YPR140W [cytoplasm] → 1-acylglycerophosphocholine (18:0) [mitochondrial membrane] + cardiolipin (1-18:0, 2-16:1, 3-18:1, 4-18:1) [mitochondrial membrane]. MLCL (1-18:0, 2-16:1, 4-18:1):PC (1-18:0, 2-18:1) acyltransferase, mitochondrial membrane, encoded by TAZ1 [YPR140W].
- cardiolipin (1-18:0, 2-16:1, 3-18:1, 4-18:1) [mitochondrial membrane] → 0.284483 C18:0 chain [cytoplasm] + 0.254413 C16:1 chain [cytoplasm] + 0.564934 C18:1 chain [cytoplasm] + 1.43198 cardiolipin backbone [mitochondrial membrane]. cardiolipin (1-18:0, 2-16:1, 3-18:1, 4-18:1) [mitochondrial membrane] SLIME rxn, no gene assigned.
- monolysocardiolipin (1-18:1, 2-16:1, 4-16:1) [mitochondrial membrane] + phosphatidylcholine (1-18:0, 2-18:1) [mitochondrial membrane] + 5.73689e-05 YPR140W [cytoplasm] → cardiolipin (1-18:1, 2-16:1, 3-18:1, 4-16:1) [mitochondrial membrane] + 1-acylglycerophosphocholine (18:0) [mitochondrial membrane]. MLCL (1-18:1, 2-16:1, 4-16:1):PC (1-18:0, 2-18:1) acyltransferase, mitochondrial membrane, encoded by TAZ1 [YPR140W].
- monolysocardiolipin (1-18:1, 2-16:1, 4-18:1) [mitochondrial membrane] + phosphatidylcholine (1-18:0, 2-18:1) [mitochondrial membrane] + 0.000576375 YPR140W [cytoplasm] → 1-acylglycerophosphocholine (18:0) [mitochondrial membrane] + cardiolipin (1-18:1, 2-16:1, 3-18:1, 4-18:1) [mitochondrial membrane]. MLCL (1-18:1, 2-16:1, 4-18:1):PC (1-18:0, 2-18:1) acyltransferase, mitochondrial membrane, encoded by TAZ1 [YPR140W].
- cardiolipin (1-18:1, 2-16:1, 3-18:1, 4-18:1) [mitochondrial membrane] → 0.254413 C16:1 chain [cytoplasm] + 0.8474 C18:1 chain [cytoplasm] + 1.42997 cardiolipin backbone [mitochondrial membrane]. cardiolipin (1-18:1, 2-16:1, 3-18:1, 4-18:1) [mitochondrial membrane] SLIME rxn, no gene assigned.
- monolysocardiolipin (1-16:0, 2-18:1, 4-16:1) [mitochondrial membrane] + phosphatidylcholine (1-18:0, 2-18:1) [mitochondrial membrane] + 0.000265208 YPR140W [cytoplasm] → cardiolipin (1-16:0, 2-18:1, 3-18:1, 4-16:1) [mitochondrial membrane] + 1-acylglycerophosphocholine (18:0) [mitochondrial membrane]. MLCL (1-16:0, 2-18:1, 4-16:1):PC (1-18:0, 2-18:1) acyltransferase, mitochondrial membrane, encoded by TAZ1 [YPR140W].

Subsystem: Transport